# Glycolysis / Gluconeogenesis - Listeria monocytogenes SLCC2376 (serotype 4c)
KEGG pathway lmon00010
Organism: Listeria monocytogenes SLCC2376 (serotype 4c) (Prokaryotes > Bacteria > Bacilli > Listeria)
The steps and any description are KEGG's general ones. This genome's genes are matched to them by orthology.
Class: Metabolism > Carbohydrate metabolism

Glycolysis is the process of converting glucose into pyruvate and generating small amounts of ATP (energy) and NADH (reducing power). It is a central pathway that produces important precursor metabolites: six-carbon compounds of glucose-6P and fructose-6P and three-carbon compounds of glycerone-P, glyceraldehyde-3P, glycerate-3P, phosphoenolpyruvate, and pyruvate. Acetyl-CoA, another important precursor metabolite, is produced by oxidative decarboxylation of pyruvate. When the enzyme genes of this pathway are examined in completely sequenced genomes, the reaction steps of three-carbon compounds from glycerone-P to pyruvate form a conserved core module, which is found in almost all organisms and which sometimes contains operon structures in bacterial genomes. Gluconeogenesis is a synthesis pathway of glucose from noncarbohydrate precursors. It is essentially a reversal of glycolysis with minor variations of alternative paths.

Glycolysis (Embden-Meyerhof pathway), glucose => pyruvate (module M00001, complete in this genome):
1. alpha-D-Glucose => alpha-D-Glucose 6-phosphate. ATP + alpha-D-Glucose <=> ADP + alpha-D-Glucose 6-phosphate (R01786, EC 2.7.1.2). Catalysed by glucokinase: glcK (LMOSLCC2376_1293).
2. alpha-D-Glucose 6-phosphate <=> D-Fructose 6-phosphate (R13199, EC 5.3.1.9). Catalysed by glucose-6-phosphate isomerase: pgi (LMOSLCC2376_2265).
3. D-Fructose 6-phosphate => D-Fructose 1,6-bisphosphate. ATP + D-Fructose 6-phosphate <=> ADP + D-Fructose 1,6-bisphosphate (R00756, EC 2.7.1.11). Catalysed by 6-phosphofructokinase 1: pfk (LMOSLCC2376_1528).
4. D-Fructose 1,6-bisphosphate <=> Glycerone phosphate + D-Glyceraldehyde 3-phosphate (R01068, EC 4.1.2.13). Catalysed by fructose-bisphosphate aldolase, class II: LMOSLCC2376_2089, LMOSLCC2376_0340, LMOSLCC2376_2088.
5. Glycerone phosphate <=> D-Glyceraldehyde 3-phosphate. D-Glyceraldehyde 3-phosphate <=> Glycerone phosphate (R01015, EC 5.3.1.1). Catalysed by triosephosphate isomerase (TIM): tpiA-1 (LMOSLCC2376_0326), tpi (LMOSLCC2376_2349).
6. D-Glyceraldehyde 3-phosphate <=> 3-Phospho-D-glyceroyl phosphate. D-Glyceraldehyde 3-phosphate + Orthophosphate + NAD+ <=> 3-Phospho-D-glyceroyl phosphate + NADH + H+ (R01061, EC 1.2.1.12). Catalysed by glyceraldehyde 3-phosphate dehydrogenase (phosphorylating): gap (LMOSLCC2376_2351).
7. 3-Phospho-D-glyceroyl phosphate <=> 3-Phospho-D-glycerate. ATP + 3-Phospho-D-glycerate <=> ADP + 3-Phospho-D-glyceroyl phosphate (R01512, EC 2.7.2.3). Catalysed by phosphoglycerate kinase: pgk (LMOSLCC2376_2350).
8. 3-Phospho-D-glycerate <=> 2-Phospho-D-glycerate. 2-Phospho-D-glycerate <=> 3-Phospho-D-glycerate (R01518, EC 5.4.2.11, 5.4.2.12). Catalysed by 2,3-bisphosphoglycerate-dependent phosphoglycerate mutase: gpm (LMOSLCC2376_2163); 2,3-bisphosphoglycerate-independent phosphoglycerate mutase: pgm (LMOSLCC2376_2348).
9. 2-Phospho-D-glycerate <=> Phosphoenolpyruvate. 2-Phospho-D-glycerate <=> Phosphoenolpyruvate + H2O (R00658, EC 4.2.1.11). Catalysed by enolase 1/2/3: eno (LMOSLCC2376_2347).
10. Phosphoenolpyruvate => Pyruvate. ATP + Pyruvate <=> ADP + Phosphoenolpyruvate (R00200, EC 2.7.1.40). Catalysed by pyruvate kinase: pyk (LMOSLCC2376_1527).

Pyruvate oxidation, pyruvate => acetyl-CoA (module M00307, complete in this genome):
1. Pyruvate + Thiamin diphosphate => 2-(alpha-Hydroxyethyl)thiamine diphosphate. Pyruvate + Thiamin diphosphate <=> 2-(alpha-Hydroxyethyl)thiamine diphosphate + CO2 (R00014, EC 1.2.4.1). Catalysed by pyruvate dehydrogenase E1 component subunit alpha: pdhA (LMOSLCC2376_1025); pyruvate dehydrogenase E1 component subunit beta: pdhB (LMOSLCC2376_1026).
2. 2-(alpha-Hydroxyethyl)thiamine diphosphate + Enzyme N6-(lipoyl)lysine <=> [Dihydrolipoyllysine-residue acetyltransferase] S-acetyldihydrolipoyllysine + Thiamin diphosphate (R03270, EC 1.2.4.1). Catalysed by pyruvate dehydrogenase E1 component subunit alpha: pdhA; pyruvate dehydrogenase E1 component subunit beta: pdhB.
3. [Dihydrolipoyllysine-residue acetyltransferase] S-acetyldihydrolipoyllysine <=> Acetyl-CoA + Enzyme N6-(dihydrolipoyl)lysine. Acetyl-CoA + Enzyme N6-(dihydrolipoyl)lysine <=> CoA + [Dihydrolipoyllysine-residue acetyltransferase] S-acetyldihydrolipoyllysine (R02569, EC 2.3.1.12). Catalysed by pyruvate dehydrogenase E2 component (dihydrolipoyllysine-residue acetyltransferase): pdhC (LMOSLCC2376_1027).
  Alternative to steps 1-3: Pyruvate => Acetyl-CoA. Pyruvate + CoA + NAD+ <=> Acetyl-CoA + CO2 + NADH + H+ (R00209, EC 1.2.1.104). Catalysed by pyruvate dehydrogenase E1 component subunit alpha: pdhA; pyruvate dehydrogenase E1 component subunit beta: pdhB; dihydrolipoyl dehydrogenase: pdhD (LMOSLCC2376_1028), LMOSLCC2376_1325; pyruvate dehydrogenase E2 component (dihydrolipoyllysine-residue acetyltransferase): pdhC. Alternatively: 2 Reduced ferredoxin + Acetyl-CoA + CO2 + 2 H+ <=> 2 Oxidized ferredoxin + Pyruvate + CoA (R01196, EC 1.2.7.1). Catalysed by pyruvate-ferredoxin/flavodoxin oxidoreductase: LMOSLCC2376_0794. Alternatively: Pyruvate + CoA + Oxidized flavodoxin <=> Acetyl-CoA + CO2 + Reduced flavodoxin (R10866, EC 1.2.8.1). Catalysed by pyruvate-ferredoxin/flavodoxin oxidoreductase: LMOSLCC2376_0794.
4. Enzyme N6-(dihydrolipoyl)lysine <=> Enzyme N6-(lipoyl)lysine. Enzyme N6-(dihydrolipoyl)lysine + NAD+ <=> Enzyme N6-(lipoyl)lysine + NADH + H+ (R07618, EC 1.8.1.4). Catalysed by dihydrolipoyl dehydrogenase: pdhD, LMOSLCC2376_1325.

Further reactions:
  D-Fructose 1,6-bisphosphate => D-Fructose 6-phosphate. D-Fructose 1,6-bisphosphate + H2O <=> D-Fructose 6-phosphate + Orthophosphate (R00762, EC 3.1.3.11). Catalysed by fructose-1,6-bisphosphatase III: fbp (LMOSLCC2376_0795).
  alpha-D-Glucose <=> beta-D-Glucose (R01602, EC 5.1.3.3). Catalysed by aldose 1-epimerase: mro (LMOSLCC2376_2369).
  beta-D-Glucose => beta-D-Glucose 6-phosphate. ATP + beta-D-Glucose <=> ADP + beta-D-Glucose 6-phosphate (R01600, EC 2.7.1.2). Catalysed by glucokinase: glcK.
  alpha-D-Glucose 6-phosphate <=> beta-D-Glucose 6-phosphate (R02739, EC 5.3.1.9). Catalysed by glucose-6-phosphate isomerase: pgi.
  alpha-D-Glucose 6-phosphate <=> beta-D-Fructose 6-phosphate (R02740, EC 5.3.1.9). Catalysed by glucose-6-phosphate isomerase: pgi.
  Pyruvate <=> Phosphoenolpyruvate. ATP + Pyruvate + Orthophosphate <=> AMP + Phosphoenolpyruvate + Diphosphate (R00206, EC 2.7.9.1). Catalysed by pyruvate, orthophosphate dikinase: ppdK (LMOSLCC2376_1829).
  Acetate => Acetyl-CoA. ATP + Acetate + CoA <=> AMP + Diphosphate + Acetyl-CoA (R00235, EC 6.2.1.1). Catalysed by acetyl-CoA synthetase: acsA (LMOSLCC2376_2615).
  (S)-Lactate <=> Pyruvate. (S)-Lactate + NAD+ <=> Pyruvate + NADH + H+ (R00703, EC 1.1.1.27). Catalysed by L-lactate dehydrogenase: ldh-1 (LMOSLCC2376_0180), ldh-2 (LMOSLCC2376_1489), LMOSLCC2376_1626.
  Ethanol <=> Acetaldehyde. Ethanol + NAD+ <=> Acetaldehyde + NADH + H+ (R00754, EC 1.1.1.1). Catalysed by acetaldehyde dehydrogenase / alcohol dehydrogenase: adhE (LMOSLCC2376_1592).
  D-Glucose 1-phosphate <=> alpha-D-Glucose 6-phosphate (R00959, EC 5.4.2.2). Catalysed by phosphoglucomutase: LMOSLCC2376_2368.
  D-Glucose => alpha-D-Glucose 6-phosphate. Protein N(pi)-phospho-L-histidine + D-Glucose <=> Protein histidine + alpha-D-Glucose 6-phosphate (R02738, EC 2.7.1.199). Catalysed by sugar PTS system EIIA component: LMOSLCC2376_0990.
  Salicin => Salicin 6-phosphate. Protein N(pi)-phospho-L-histidine + Salicin <=> Protein histidine + Salicin 6-phosphate (R04394, EC 2.7.1.-). Catalysed by sugar PTS system EIIA component: LMOSLCC2376_0990.
  Salicin 6-phosphate => beta-D-Glucose 6-phosphate. Salicin 6-phosphate + H2O <=> Salicyl alcohol + beta-D-Glucose 6-phosphate (R05134, EC 3.2.1.86). Catalysed by 6-phospho-beta-glucosidase: LMOSLCC2376_0501, LMOSLCC2376_0515; 6-phospho-beta-glucosidase: bglH (LMOSLCC2376_0888), LMOSLCC2376_0553, LMOSLCC2376_0231, LMOSLCC2376_0296, LMOSLCC2376_0244, LMOSLCC2376_0018, LMOSLCC2376_2657, bglA (LMOSLCC2376_2667).
  Arbutin => Arbutin 6-phosphate. Protein N(pi)-phospho-L-histidine + Arbutin <=> Protein histidine + Arbutin 6-phosphate (R05132, EC 2.7.1.-). Catalysed by sugar PTS system EIIA component: LMOSLCC2376_0990.
  Arbutin 6-phosphate => beta-D-Glucose 6-phosphate. Arbutin 6-phosphate + H2O <=> Hydroquinone + beta-D-Glucose 6-phosphate (R05133, EC 3.2.1.86). Catalysed by 6-phospho-beta-glucosidase: LMOSLCC2376_0501, LMOSLCC2376_0515; 6-phospho-beta-glucosidase: bglH, LMOSLCC2376_0553, LMOSLCC2376_0231, LMOSLCC2376_0296, LMOSLCC2376_0244, LMOSLCC2376_0018, LMOSLCC2376_2657, bglA.

Compounds on the reference map, across all species:
Pyruvate; Acetyl-CoA; D-Glucose; Acetate; Oxaloacetate; Thiamin diphosphate; Phosphoenolpyruvate; Acetaldehyde; D-Fructose 6-phosphate; D-Glucose 1-phosphate; Glycerone phosphate; D-Glyceraldehyde 3-phosphate; (S)-Lactate; 3-Phospho-D-glycerate; beta-D-Glucose; 3-Phospho-D-glyceroyl phosphate; alpha-D-Glucose; D-Fructose 1,6-bisphosphate; Ethanol; 2-Phospho-D-glycerate; alpha-D-Glucose 6-phosphate; 2,3-Bisphospho-D-glycerate; beta-D-Glucose 6-phosphate; Salicin; 2-(alpha-Hydroxyethyl)thiamine diphosphate; Arbutin; Arbutin 6-phosphate; Salicin 6-phosphate; Enzyme N6-(lipoyl)lysine; Enzyme N6-(dihydrolipoyl)lysine; [Dihydrolipoyllysine-residue acetyltransferase] S-acetyldihydrolipoyllysine

Modules complete in this genome:
  Glycolysis, core module involving three-carbon compounds (M00002)
  Glycolysis (Embden-Meyerhof pathway), glucose => pyruvate (M00001)
  Pyruvate oxidation, pyruvate => acetyl-CoA (M00307)

Related pathways:
  Citrate cycle (TCA cycle); Pentose phosphate pathway; Starch and sucrose metabolism; Pyruvate metabolism; Propanoate metabolism; Carbon fixation by Calvin cycle
